One subsystem of GCA_013009555.1 (dienerlab/2026_strain_course), a genome-scale metabolic model of an organism or community that the file does not name: 18 reactions and 3 genes.

1. Phenyllactate:NAD+ oxidoreductase, EC 1.1.1.110
   NAD + PLCT ⇌ H+ + NADH + Phenylpyruvate  (cytosol)
   Genes: CP046176_1_1282

2. L-Phenylalanine:2-oxoglutarate aminotransferase, EC 2.6.1.1, 2.6.1.57, 2.6.1.27
   2-Oxoglutarate + L-Phenylalanine ⇌ L-Glutamate + Phenylpyruvate  (cytosol)
   Genes: CP046176_1_3382 or CP046176_1_921

3. L-Aspartate:2-oxoglutarate aminotransferase, EC 2.6.1.1, 2.6.1.57, 2.6.1.27
   2-Oxoglutarate + L-Aspartate ⇌ L-Glutamate + Oxaloacetate  (cytosol)
   Genes: CP046176_1_3382 or CP046176_1_921

4. L-Tryptophan:2-oxoglutarate aminotransferase, EC 2.6.1.1, 2.6.1.57, 2.6.1.27
   2-Oxoglutarate + L-Tryptophan ⇌ L-Glutamate + Indolepyruvate  (cytosol)
   Genes: CP046176_1_3382 or CP046176_1_921

5. L-Tyrosine:2-oxoglutarate aminotransferase, EC 2.6.1.1, 2.6.1.57, 2.6.1.27
   2-Oxoglutarate + L-Tyrosine ⇌ L-Glutamate + p-hydroxyphenylpyruvate  (cytosol)
   Genes: CP046176_1_3382 or CP046176_1_921

6. L-Cysteine:2-oxoglutarate aminotransferase, EC 2.6.1.1, 2.6.1.57, 2.6.1.27
   2-Oxoglutarate + L-Cysteine ⇌ L-Glutamate + Mercaptopyruvate  (cytosol)
   Genes: CP046176_1_3382 or CP046176_1_921

7. L-Cysteate:2-oxoglutarate aminotransferase, EC 2.6.1.1, 2.6.1.57, 2.6.1.27
   2-Oxoglutarate + L-Cysteate ⇌ L-Glutamate + 3-Sulfopyruvate  (cytosol)
   Genes: CP046176_1_3382 or CP046176_1_921

8. 3-Sulfino-L-alanine:2-oxoglutarate aminotransferase, EC 2.6.1.1, 2.6.1.57, 2.6.1.27
   2-Oxoglutarate + 3-Sulfinoalanine ⇌ L-Glutamate + 3-Sulfinopyruvate  (cytosol)
   Genes: CP046176_1_3382 or CP046176_1_921

9. 5-Hydroxy-L-tryptophan:2-oxoglutarate aminotransferase, EC 2.6.1.1, 2.6.1.57, 2.6.1.27
   2-Oxoglutarate + 5-Hydroxy-L-tryptophan ⇌ L-Glutamate + 5-Hydroxyindolepyruvate  (cytosol)
   Genes: CP046176_1_3382 or CP046176_1_921

10. 2-keto-4-methylthiobutyrate transamination, EC 2.6.1.1, 2.6.1.57, 2.6.1.27
   L-Glutamate + 4-methylthio 2-oxobutyrate ⇌ 2-Oxoglutarate + L-Methionine  (cytosol)
   Genes: CP046176_1_3382 or CP046176_1_921

11. L-erythro-4-Hydroxyglutamate:2-oxoglutarate aminotransferase, EC 2.6.1.1, 2.6.1.57, 2.6.1.27
   2-Oxoglutarate + (2S,4R)-2-amino-4-hydroxypentanedioate ⇌ L-Glutamate + (2R)-2-hydroxy-4-oxopentanedioate  (cytosol)
   Genes: CP046176_1_3382 or CP046176_1_921

12. 4-hydroxyphenyllactate:NAD+ oxidoreductase, EC 1.1.1.110
   NAD + HPL ⇌ H+ + NADH + p-hydroxyphenylpyruvate  (cytosol)
   Genes: CP046176_1_1282

13. (R)-3-(4-hydroxyphenyl)lactate:NAD+ 2-oxidoreductase, EC 1.1.1.110
   NAD + (R)-3-(4-Hydroxyphenyl)lactate ⇌ H+ + NADH + p-hydroxyphenylpyruvate  (cytosol)
   Genes: CP046176_1_1282

14. 4-Hydroxyphenyllactate:NADP+ oxidoreductase, EC 1.1.1.110
   NADP + HPL ⇌ H+ + NADPH + p-hydroxyphenylpyruvate  (cytosol)
   Genes: CP046176_1_1282

15. (R)-3-(4-hydroxyphenyl)lactate:NADP+ 2-oxidoreductase, EC 1.1.1.110
   NADP + (R)-3-(4-Hydroxyphenyl)lactate ⇌ H+ + NADPH + p-hydroxyphenylpyruvate  (cytosol)
   Genes: CP046176_1_1282

16. Indolelactate:NAD+ oxidoreductase, EC 1.1.1.110
   NAD + Indolelactate ⇌ H+ + NADH + Indolepyruvate  (cytosol)
   Genes: CP046176_1_1282

17. L-arogenate:2-oxoglutarate aminotransferase, EC 2.6.1.1, 2.6.1.57, 2.6.1.27
   Oxaloacetate + Pretyrosine ⇌ L-Aspartate + Prephenate  (cytosol)
   Genes: CP046176_1_3382 or CP046176_1_921

18. Phenyllactate:NADP+ oxidoreductase, EC 1.1.1.110
   NADP + PLCT ⇌ H+ + NADPH + Phenylpyruvate  (cytosol)
   Genes: CP046176_1_1282

Subsystem: L-phenylalanine degradation VI (Stickland reaction)